# Cardiolipin Biosynthesis CL(16:1(9Z)/22:5(7Z,10Z,13Z,16Z,19Z)/18:1(9Z)/18:1(9Z)) (SMP0078059, PW079075)

Organism: Bos taurus
Category: Metabolic

## Description
Cardiolipin (CL) is an important component of the inner mitochondrial membrane where it constitutes about 20% of the total lipid composition. It is essential for the optimal function of numerous enzymes that are involved in mitochondrial energy metabolism. (Wikipedia) Cardiolipin biosynthesis occurs mainly in the mitochondria, but there also exists an alternative synthesis route for CDP-diacylglycerol that takes place in the endoplasmic reticulum. This second route may supplement this pathway. All membrane-localized enzymes are coloured dark green in the image. First, dihydroxyacetone phosphate (or glycerone phosphate) from glycolysis is used by the cytosolic enzyme glycerol-3-phosphate dehydrogenase [NAD(+)] to synthesize sn-glycerol 3-phosphate. Second, the mitochondrial outer membrane enzyme glycerol-3-phosphate acyltransferase esterifies an acyl-group to the sn-1 position of sn-glycerol 3-phosphate to form 1-acyl-sn-glycerol 3-phosphate (lysophosphatidic acid or LPA). Third, the enzyme 1-acyl-sn-glycerol-3-phosphate acyltransferase converts LPA into phosphatidic acid (PA or 1,2-diacyl-sn-glycerol 3-phosphate) by esterifying an acyl-group to the sn-2 position of the glycerol backbone. PA is then transferred to the inner mitochondrial membrane to continue cardiolipin synthesis. Fourth, magnesium-dependent phosphatidate cytidylyltransferase catalyzes the conversion of PA into CDP-diacylglycerol. Fifth, CDP-diacylglycerol--glycerol-3-phosphate 3-phosphatidyltransferase synthesizes phosphatidylglycerophosphate (PGP). Sixth, phosphatidylglycerophosphatase and protein-tyrosine phosphatase dephosphorylates PGP to form phosphatidylglycerol (PG). Last, cardiolipin synthase catalyzes the synthesis of cardiolipin by transferring a phosphatidyl group from a second CDP-diacylglycerol to PG. It requires a divalent metal cation cofactor.

## Reactions
1. NADH + Dihydroxyacetone phosphate + Hydrogen Ion => NAD + Glycerol 3-phosphate; enzyme: Glycerol-3-phosphate dehydrogenase [NAD(+)], cytoplasmic (GPD1)
2. Palmitoleyl-CoA + Glycerol 3-phosphate => Coenzyme A + LPA(16:1(9Z)/0:0); enzyme: Dihydroxyacetone phosphate acyltransferase (GNPAT)
3. Clupanodonoyl-CoA + LPA(16:1(9Z)/0:0) => Coenzyme A + PA(16:1(9Z)/22:5(7Z,10Z,13Z,16Z,19Z)); enzyme: 1-acyl-sn-glycerol-3-phosphate acyltransferase delta (AGPAT4)
4. Transport: PA(16:1(9Z)/22:5(7Z,10Z,13Z,16Z,19Z)) [Mitochondrial Outer Membrane] => PA(16:1(9Z)/22:5(7Z,10Z,13Z,16Z,19Z)) [Mitochondrial Inner Membrane]
5. PA(16:1(9Z)/22:5(7Z,10Z,13Z,16Z,19Z)) + Cytidine triphosphate => Pyrophosphate + CDP-DG(16:1(9Z)/22:5(7Z,10Z,13Z,16Z,19Z)); enzyme: Phosphatidate cytidylyltransferase 2 (CDS2); EC 2.7.7.41
6. Glycerol 3-phosphate + CDP-DG(16:1(9Z)/22:5(7Z,10Z,13Z,16Z,19Z)) => Cytidine monophosphate + PGP(16:1(9Z)/22:5(7Z,10Z,13Z,16Z,19Z)); enzyme: CDP-diacylglycerol--glycerol-3-phosphate 3-phosphatidyltransferase, mitochondrial (PGS1); EC 2.7.8.5
7. PGP(16:1(9Z)/22:5(7Z,10Z,13Z,16Z,19Z)) + Water => PG(16:1(9Z)/22:5(7Z,10Z,13Z,16Z,19Z)) + Phosphate; enzyme: Protein tyrosine phosphatase, mitochondrial 1 (PTPMT1)
8. CDP-DG(18:1(9Z)/18:1(9Z)) + PG(16:1(9Z)/22:5(7Z,10Z,13Z,16Z,19Z)) => Cytidine monophosphate + CL(16:1(9Z)/22:5(7Z,10Z,13Z,16Z,19Z)/18:1(9Z)/18:1(9Z)); enzyme: CRLS1 protein (CRLS1)

## Linked pathways
Glycolysis via Dihydroxyacetone phosphate

## Proteins
Glycerol-3-phosphate dehydrogenase [NAD(+)], cytoplasmic (GPD1, Q5EA88); Phosphatidate cytidylyltransferase 2 (CDS2, A0JNC1); Dihydroxyacetone phosphate acyltransferase (GNPAT, A4IF87); CDP-diacylglycerol--glycerol-3-phosphate 3-phosphatidyltransferase, mitochondrial (PGS1, Q2KJ28); CRLS1 protein (CRLS1, A5PJS7); Protein tyrosine phosphatase, mitochondrial 1 (PTPMT1, Q2NKZ7); 1-acyl-sn-glycerol-3-phosphate acyltransferase delta (AGPAT4, Q5E9R2)

## Metabolites
CDP-DG(16:1(9Z)/22:5(7Z,10Z,13Z,16Z,19Z)); CDP-DG(18:1(9Z)/18:1(9Z)); CL(16:1(9Z)/22:5(7Z,10Z,13Z,16Z,19Z)/18:1(9Z)/18:1(9Z)); Clupanodonoyl-CoA; Coenzyme A; Cytidine monophosphate; Cytidine triphosphate; Dihydroxyacetone phosphate; Glycerol 3-phosphate; Hydrogen Ion; LPA(16:1(9Z)/0:0); NAD; NADH; PA(16:1(9Z)/22:5(7Z,10Z,13Z,16Z,19Z)); PG(16:1(9Z)/22:5(7Z,10Z,13Z,16Z,19Z)); PGP(16:1(9Z)/22:5(7Z,10Z,13Z,16Z,19Z)); Palmitoleyl-CoA; Phosphate; Pyrophosphate; Water